One subsystem of lane121s003995_shovill (franciscozorrilla/soil_auxo), a genome-scale metabolic model of an organism or community that the file does not name: 18 reactions and 23 genes.
The model file names no subsystems; reactions are grouped by the subsystem or pathway that their identifiers have in BiGG, VMH, KEGG or MetaCyc, so a group may be only a fragment of its pathway.

1. Chorismate synthase, EC 4.2.3.5
   5-O-(1-Carboxyvinyl)-3-phosphoshikimate -> Chorismate + Phosphate  (cytosol)
   Genes: contig00015_23
   Rhea 21020, 21021; KEGG R01714; MetaNetX MNXR96709

2. Anthranilate synthase, EC 4.1.3.27
   Chorismate + L-Glutamine -> Anthranilate + L-Glutamate + H+ + Pyruvate  (cytosol)
   Genes: contig00018_58
   Rhea 21732, 21733; KEGG R00986; MetaNetX MNXR95843

3. Anthranilate phosphoribosyltransferase, EC 2.4.2.18
   Anthranilate + 5-Phospho-alpha-D-ribose 1-diphosphate -> Diphosphate + N-(5-Phospho-D-ribosyl)anthranilate  (cytosol)
   Genes: contig00025_61
   Rhea 11768, 11769; KEGG R01073; MetaNetX MNXR95842

4. Phosphoribosylanthranilate isomerase (irreversible), EC 5.3.1.24
   N-(5-Phospho-D-ribosyl)anthranilate -> 1-(2-Carboxyphenylamino)-1-deoxy-D-ribulose 5-phosphate  (cytosol)
   Rhea 21540, 21541; KEGG R03509; MetaNetX MNXR103156

5. Indole-3-glycerol-phosphate synthase, EC 4.1.1.48
   1-(2-Carboxyphenylamino)-1-deoxy-D-ribulose 5-phosphate + H+ -> C'-(3-Indolyl)-glycerol 3-phosphate + CO2 + H2O  (cytosol)
   Genes: contig00025_62
   Rhea 23476, 23477; KEGG R03508; MetaNetX MNXR100814

6. Tryptophan synthase (indoleglycerol phosphate), EC 4.2.1.20
   C'-(3-Indolyl)-glycerol 3-phosphate + L-Serine -> Glyceraldehyde 3-phosphate + H2O + L-Tryptophan  (cytosol)
   Rhea 10532, 10533; KEGG R02722; MetaNetX MNXR104343

7. Phenylalanine transaminase, EC 2.6.1.1, 2.6.1.5, 2.6.1.57, 2.6.1.9
   2-Oxoglutarate + L-Phenylalanine <-> L-Glutamate + Phenylpyruvate  (cytosol)
   Genes: contig00004_238 or contig00007_113 or contig00008_28 or contig00010_99 or contig00012_142 or contig00014_69 or contig00018_129 or contig00018_139 or contig00021_16 or contig00034_15
   Rhea 25152, 25153; KEGG R00694; MetaNetX MNXR126234

8. Tyrosine transaminase, EC 2.6.1.1, 2.6.1.5, 2.6.1.57, 2.6.1.9
   2-Oxoglutarate + L-Tyrosine <-> 3-(4-Hydroxyphenyl)pyruvate + L-Glutamate  (cytosol)
   Genes: contig00004_238 or contig00007_113 or contig00008_28 or contig00012_142 or contig00014_69 or contig00018_139 or contig00021_16 or contig00034_15
   Rhea 15093, 15094; KEGG R00734; MetaNetX MNXR105000

9. Tyrosine transaminase  irreversible, EC 2.6.1.1, 2.6.1.5, 2.6.1.57, 2.6.1.9
   3-(4-Hydroxyphenyl)pyruvate + L-Glutamate -> 2-Oxoglutarate + L-Tyrosine  (cytosol)
   Genes: contig00010_99
   Rhea 15093, 15094; KEGG R00734; MetaNetX MNXR105000

10. Chorismate mutase, EC 5.4.99.5
   Chorismate -> Prephenate  (cytosol)
   Genes: contig00007_111 or contig00014_30
   Rhea 13897, 13898; KEGG R01715; MetaNetX MNXR96708

11. Prephenate dehydrogenase, EC 1.3.1.12
   Nicotinamide adenine dinucleotide + Prephenate -> 3-(4-Hydroxyphenyl)pyruvate + CO2 + Nicotinamide adenine dinucleotide - reduced  (cytosol)
   Genes: contig00007_111 or contig00011_95 or contig00014_30
   Rhea 13869, 13870; KEGG R01728; MetaNetX MNXR103121

12. Prephenate dehydratase, EC 4.2.1.51, 4.2.1.91
   H+ + Prephenate -> CO2 + H2O + Phenylpyruvate  (cytosol)
   Rhea 21648, 21649; KEGG R01373; MetaNetX MNXR126086

13. 3-deoxy-D-arabino-heptulosonate 7-phosphate synthetase, EC 2.5.1.54
   D-Erythrose 4-phosphate + H2O + Phosphoenolpyruvate -> 2-Dehydro-3-deoxy-D-arabino-heptonate 7-phosphate + Phosphate  (cytosol)
   Genes: contig00001_83
   Rhea 14717, 14718; KEGG R01826; MetaNetX MNXR97218

14. 3-dehydroquinate synthase, EC 4.2.3.4
   2-Dehydro-3-deoxy-D-arabino-heptonate 7-phosphate -> 3-Dehydroquinate + Phosphate  (cytosol)
   Genes: contig00011_80
   Rhea 21968, 21969; KEGG R03083; MetaNetX MNXR97447

15. 3-dehydroquinate dehydratase, irreversible, EC 4.2.1.10
   3-Dehydroquinate -> 3-Dehydroshikimate + H2O  (cytosol)
   Genes: contig00013_71
   Rhea 21096, 21097; KEGG R03084; MetaNetX MNXR97449

16. Shikimate dehydrogenase, EC 1.1.1.25, 1.1.1.282
   3-Dehydroshikimate + H+ + Nicotinamide adenine dinucleotide phosphate - reduced <-> Nicotinamide adenine dinucleotide phosphate + Shikimate  (cytosol)
   Genes: contig00001_454 or contig00021_69
   Rhea 17737, 17738; KEGG R02413; MetaNetX MNXR104378

17. Shikimate kinase, EC 2.7.1.71
   ATP + Shikimate -> ADP + H+ + Shikimate 5-phosphate  (cytosol)
   Genes: contig00011_79
   Rhea 13121, 13122; KEGG R02412; MetaNetX MNXR104379

18. Quinate dehydrogenase, EC 1.1.1.24, 1.1.1.282
   Nicotinamide adenine dinucleotide + Quinate -> 3-Dehydroquinate + H+ + Nicotinamide adenine dinucleotide - reduced  (cytosol)
   Genes: contig00001_454
   Rhea 22364, 22365; KEGG R01872; MetaNetX MNXR103398

Genes: contig00025_61, contig00018_58, contig00007_111, contig00014_30, contig00015_23, contig00001_83, contig00011_80, contig00013_71, contig00025_62, contig00004_238, contig00007_113, contig00008_28, contig00010_99, contig00012_142, contig00014_69, contig00018_129, contig00018_139, contig00021_16, contig00034_15, contig00011_95, contig00001_454, contig00021_69, contig00011_79

Subsystem: Tyrosine, Tryptophan, and Phenylalanine Metabolism